# Cardiolipin Biosynthesis CL(22:5(7Z,10Z,13Z,16Z,19Z)/16:0/22:5(7Z,10Z,13Z,16Z,19Z)/18:2(9Z,12Z)) (SMP0072463, PW073479)

Organism: Mus musculus
Category: Metabolic

## Description
Cardiolipin (CL) is an important component of the inner mitochondrial membrane where it constitutes about 20% of the total lipid composition. It is essential for the optimal function of numerous enzymes that are involved in mitochondrial energy metabolism (Wikipedia). Cardiolipin biosynthesis occurs mainly in the mitochondria, but there also exists an alternative synthesis route for CDP-diacylglycerol that takes place in the endoplasmic reticulum. This second route may supplement this pathway. All membrane-localized enzymes are coloured dark green in the image. First, dihydroxyacetone phosphate (or glycerone phosphate) from glycolysis is used by the cytosolic enzyme glycerol-3-phosphate dehydrogenase [NAD(+)] to synthesize sn-glycerol 3-phosphate. Second, the mitochondrial outer membrane enzyme glycerol-3-phosphate acyltransferase esterifies an acyl-group to the sn-1 position of sn-glycerol 3-phosphate to form 1-acyl-sn-glycerol 3-phosphate (lysophosphatidic acid or LPA). Third, the enzyme 1-acyl-sn-glycerol-3-phosphate acyltransferase converts LPA into phosphatidic acid (PA or 1,2-diacyl-sn-glycerol 3-phosphate) by esterifying an acyl-group to the sn-2 position of the glycerol backbone. PA is then transferred to the inner mitochondrial membrane to continue cardiolipin synthesis. Fourth, magnesium-dependent phosphatidate cytidylyltransferase catalyzes the conversion of PA into CDP-diacylglycerol. Fifth, CDP-diacylglycerol--glycerol-3-phosphate 3-phosphatidyltransferase synthesizes phosphatidylglycerophosphate (PGP). Sixth, phosphatidylglycerophosphatase and protein-tyrosine phosphatase dephosphorylates PGP to form phosphatidylglycerol (PG). Last, cardiolipin synthase catalyzes the synthesis of cardiolipin by transferring a phosphatidyl group from a second CDP-diacylglycerol to PG. It requires a divalent metal cation cofactor.

## Proteins
Glycerol-3-phosphate acyltransferase 1, mitochondrial (Gpam, Q61586); Phosphatidylglycerophosphatase and protein-tyrosine phosphatase 1 (Ptpmt1, Q66GT5); CDP-diacylglycerol--glycerol-3-phosphate 3-phosphatidyltransferase, mitochondrial (Pgs1, Q8BHF7); Phosphatidate cytidylyltransferase 2 (Cds2, Q99L43); 1-acyl-sn-glycerol-3-phosphate acyltransferase epsilon (Agpat5, Q9D1E8); Cardiolipin synthase (CMP-forming) (Crls1, Q80ZM8); Glycerol-3-phosphate dehydrogenase [NAD(+)], cytoplasmic (Gpd1, P13707)

## Metabolites
CDP-DG(22:5(7Z,10Z,13Z,16Z,19Z)/16:0); CDP-DG(22:5(7Z,10Z,13Z,16Z,19Z)/18:2(9Z,12Z)); CL(22:5(7Z,10Z,13Z,16Z,19Z)/16:0/22:5(7Z,10Z,13Z,16Z,19Z)/18:2(9Z,12Z)); Clupanodonoyl-CoA; Coenzyme A; Cytidine monophosphate; Cytidine triphosphate; Dihydroxyacetone phosphate; Glycerol 3-phosphate; Hydrogen Ion; LPA(22:5(7Z,10Z,13Z,16Z,19Z)/0:0); NAD; NADH; PA(22:5(7Z,10Z,13Z,16Z,19Z)/16:0); PG(22:5(7Z,10Z,13Z,16Z,19Z)/16:0); PGP(22:5(7Z,10Z,13Z,16Z,19Z)/16:0); Palmityl-CoA; Phosphate; Pyrophosphate; Water

## Steps
1. NADH + Dihydroxyacetone phosphate + Hydrogen Ion => NAD + Glycerol 3-phosphate; catalysed by Glycerol-3-phosphate dehydrogenase [NAD(+)], cytoplasmic (Gpd1)
2. Clupanodonoyl-CoA + Glycerol 3-phosphate => Coenzyme A + LPA(22:5(7Z,10Z,13Z,16Z,19Z)/0:0); catalysed by Glycerol-3-phosphate acyltransferase 1, mitochondrial (Gpam)
3. Palmityl-CoA + LPA(22:5(7Z,10Z,13Z,16Z,19Z)/0:0) => Coenzyme A + PA(22:5(7Z,10Z,13Z,16Z,19Z)/16:0); catalysed by 1-acyl-sn-glycerol-3-phosphate acyltransferase epsilon (Agpat5)
4. Transport: PA(22:5(7Z,10Z,13Z,16Z,19Z)/16:0) [Mitochondrial Outer Membrane] => PA(22:5(7Z,10Z,13Z,16Z,19Z)/16:0) [Mitochondrial Inner Membrane]
5. Cytidine triphosphate + PA(22:5(7Z,10Z,13Z,16Z,19Z)/16:0) => Pyrophosphate + CDP-DG(22:5(7Z,10Z,13Z,16Z,19Z)/16:0); catalysed by Phosphatidate cytidylyltransferase 2 (Cds2); EC 2.7.7.41
6. Glycerol 3-phosphate + CDP-DG(22:5(7Z,10Z,13Z,16Z,19Z)/16:0) => Cytidine monophosphate + PGP(22:5(7Z,10Z,13Z,16Z,19Z)/16:0); catalysed by CDP-diacylglycerol--glycerol-3-phosphate 3-phosphatidyltransferase, mitochondrial (Pgs1); EC 2.7.8.5
7. PGP(22:5(7Z,10Z,13Z,16Z,19Z)/16:0) + Water => PG(22:5(7Z,10Z,13Z,16Z,19Z)/16:0) + Phosphate; catalysed by Phosphatidylglycerophosphatase and protein-tyrosine phosphatase 1 (Ptpmt1)
8. PG(22:5(7Z,10Z,13Z,16Z,19Z)/16:0) + CDP-DG(22:5(7Z,10Z,13Z,16Z,19Z)/18:2(9Z,12Z)) => Cytidine monophosphate + CL(22:5(7Z,10Z,13Z,16Z,19Z)/16:0/22:5(7Z,10Z,13Z,16Z,19Z)/18:2(9Z,12Z)); catalysed by Cardiolipin synthase (CMP-forming) (Crls1)

## Linked pathways
Glycolysis via Dihydroxyacetone phosphate